One subsystem of ModelinRefCondition_fgam (SystemsBioinformatics/cbmpy), a genome-scale metabolic model of an organism or community that the file does not name: 11 reactions.
The model file names no subsystems; reactions are grouped by the subsystem or pathway that their identifiers have in BiGG, VMH, KEGG or MetaCyc, so a group may be only a fragment of its pathway.

1. Mehler reaction, EC 1.6.3.2
   H+ + 0.5 O2 + NADPH → H2O + NADP+  (cytosol)

2. photosystem I (ferrocytochrome)
   2 Ferrocytochrome c6 [thylakoid lumen] + 2 Oxidized ferredoxin [cytosol] + 2 Photon [cytosol] → 2 Ferricytochrome c6 [thylakoid lumen] + 2 Reduced ferredoxin [cytosol]

3. ferredoxin---NADP+ reductase, EC 1.18.1.2
   H+ + NADP+ + 2 Reduced ferredoxin ⇌ NADPH + 2 Oxidized ferredoxin  (cytosol)

4. photosystem I (plastocyanin)
   2 Plastocyanin(Cu+) [thylakoid lumen] + 2 Oxidized ferredoxin [cytosol] + 2 Photon [cytosol] → 2 Plastocyanin(Cu2+) [thylakoid lumen] + 2 Reduced ferredoxin [cytosol]

5. Cyclic Electron Flow
   2 H+ [cytosol] + Plastoquinone [thylakoid lumen] + 2 Reduced ferredoxin [cytosol] → Plastoquinol [thylakoid lumen] + 2 Oxidized ferredoxin [cytosol]

6. cytochrome oxidase bd (plastocianine-8_ 2 protons) (lumen)
   Plastoquinol + 0.5 O2 → Plastoquinone + H2O  (thylakoid lumen)

7. photosystem II
   2 H+ [cytosol] + Plastoquinone [thylakoid lumen] + H2O [thylakoid lumen] + 2 Photon [cytosol] → 2 H+ [thylakoid lumen] + Plastoquinol [thylakoid lumen] + 0.5 O2 [thylakoid lumen]

8. cytochrome b6/f complex
   2 H+ [cytosol] + Plastoquinol [thylakoid lumen] + 2 Plastocyanin(Cu2+) [thylakoid lumen] → 4 H+ [thylakoid lumen] + Plastoquinone [thylakoid lumen] + 2 Plastocyanin(Cu+) [thylakoid lumen]

9. cytochrome c oxidase, synechocystis (2 protons)
   4 H+ [cytosol] + 2 Plastocyanin(Cu+) [thylakoid lumen] + 0.5 O2 [thylakoid lumen] → 2 H+ [thylakoid lumen] + 2 Plastocyanin(Cu2+) [thylakoid lumen] + H2O [thylakoid lumen]

10. cytochrome b6/f complex
   2 H+ [cytosol] + 2 Ferricytochrome c6 [thylakoid lumen] + Plastoquinol [thylakoid lumen] → 4 H+ [thylakoid lumen] + 2 Ferrocytochrome c6 [thylakoid lumen] + Plastoquinone [thylakoid lumen]

11. cytochrome c oxidase, synechocystis (2 protons)
   4 H+ [cytosol] + 2 Ferrocytochrome c6 [thylakoid lumen] + 0.5 O2 [thylakoid lumen] → 2 H+ [thylakoid lumen] + 2 Ferricytochrome c6 [thylakoid lumen] + H2O [thylakoid lumen]

Subsystem: Photosynthesis